L_lactis_310 (DriesClose/Validation-PaRMMoSaHN): type I lipoteichoic acid biosynthesis (S. aureus)
Organism: an organism or community that the file does not name
63 reactions and 4 genes.

1. UTP:alpha-D-glucose-1-phosphate uridylyltransferase, EC 2.7.7.64, 2.7.7.9
   UTP + Glucose-1-phosphate <=> PPi + UDP-glucose  (cytosol)
   Genes: MAHDIM_07615

2. ATP:1,2-diacylglycerol 3-phosphotransferase, EC 2.7.1.107
   ATP + 1,2-Diacyl-sn-glycerol <=> ADP + 1,2-diacyl-sn-glycerol 3-phosphate  (cytosol)
   Genes: MAHDIM_02735

3. CTP:phosphatidate cytidyltransferase, EC 2.7.7.41
   CTP + 1,2-diacyl-sn-glycerol 3-phosphate <=> PPi + H+ + CDP-diacylglycerol  (cytosol)
   Genes: MAHDIM_12135

4. CDPdiacylglycerol:sn-glycerol-3-phosphate 3-phosphatidyltransferase, EC 2.7.8.5
   Glycerol-3-phosphate + CDP-diacylglycerol <=> CMP + Phosphatidylglycerophosphate  (cytosol)
   Genes: MAHDIM_11365

5. Phosphatidylglycerophosphate phosphohydrolase, EC 3.1.3.27
   H2O + Phosphatidylglycerophosphate => Phosphate + H+ + Phosphatidylglycerol  (cytosol)

6. Phosphatidylglycerol phosphate phosphatase (Ecoli), EC 3.1.3.27
   H2O + Phosphatidylglycerophosphate => Phosphate + H+ + Phospatidylglycerol (Ecoli)  (cytosol)

7. diacylglycerol kinase (n-C12:0), EC 2.7.1.107
   ATP + 1,2-Diacyl-sn-glycerol didodecanoyl => ADP + 1,2-didodecanoyl-sn-glycerol 3-phosphate  (cytosol)
   Genes: MAHDIM_02735

8. CDP-diacylglycerol synthetase (n-C12:0), EC 2.7.7.41
   CTP + 1,2-didodecanoyl-sn-glycerol 3-phosphate => PPi + H+ + CDP-1,2-didodecanoylglycerol  (cytosol)
   Genes: MAHDIM_12135

9. Phosphatidylglycerol synthase (n-C12:0), EC 2.7.8.5
   Glycerol-3-phosphate + CDP-1,2-didodecanoylglycerol => CMP + Phosphatidylglycerophosphate didodecanoyl  (cytosol)
   Genes: MAHDIM_11365

10. phosphatidylglycerol phosphate phosphatase (n-C14:0), EC 3.1.3.27
   H2O + Phosphatidylglycerophosphate didodecanoyl => Phosphate + H+ + Phosphatidylglycerol didodecanoyl  (cytosol)

11. diacylglycerol kinase (n-C14:0), EC 2.7.1.107
   ATP + 1,2-Diacyl-sn-glycerol ditetradecanoyl => ADP + 1,2-ditetradecanoyl-sn-glycerol 3-phosphate  (cytosol)
   Genes: MAHDIM_02735

12. CDP-diacylglycerol synthetase (n-C14:0), EC 2.7.7.41
   CTP + 1,2-ditetradecanoyl-sn-glycerol 3-phosphate => PPi + H+ + CDP-1,2-ditetradecanoylglycerol  (cytosol)
   Genes: MAHDIM_12135

13. Phosphatidylglycerol synthase (n-C14:0), EC 2.7.8.5
   Glycerol-3-phosphate + CDP-1,2-ditetradecanoylglycerol => CMP + Phosphatidylglycerophosphate ditetradecanoyl  (cytosol)
   Genes: MAHDIM_11365

14. phosphatidylglycerol phosphate phosphatase (n-C14:0), EC 3.1.3.27
   H2O + Phosphatidylglycerophosphate ditetradecanoyl => Phosphate + H+ + Phosphatidylglycerol ditetradecanoyl  (cytosol)

15. diacylglycerol kinase (n-C14:1), EC 2.7.1.107
   ATP + 1,2-Diacyl-sn-glycerol ditetradec-7-enoyl => ADP + 1,2-ditetradec-7-enoyl-sn-glycerol 3-phosphate  (cytosol)
   Genes: MAHDIM_02735

16. CDP-diacylglycerol synthetase (n-C14:1), EC 2.7.7.41
   CTP + 1,2-ditetradec-7-enoyl-sn-glycerol 3-phosphate => PPi + H+ + CDP-1,2-ditetradec-7-enoylglycerol  (cytosol)
   Genes: MAHDIM_12135

17. Phosphatidylglycerol synthase (n-C14:1), EC 2.7.8.5
   Glycerol-3-phosphate + CDP-1,2-ditetradec-7-enoylglycerol => CMP + Phosphatidylglycerophosphate ditetradec-7-enoyl  (cytosol)
   Genes: MAHDIM_11365

18. phosphatidylglycerol phosphate phosphatase (n-C14:1), EC 3.1.3.27
   H2O + Phosphatidylglycerophosphate ditetradec-7-enoyl => Phosphate + H+ + Phosphatidylglycerol ditetradec-7-enoyl  (cytosol)

19. diacylglycerol kinase (n-C16:0), EC 2.7.1.107
   ATP + 1,2-Diacyl-sn-glycerol dihexadecanoyl => ADP + 1,2-dihexadecanoyl-sn-glycerol 3-phosphate  (cytosol)
   Genes: MAHDIM_02735

20. CDP-diacylglycerol synthetase (n-C16:0), EC 2.7.7.41
   CTP + 1,2-dihexadecanoyl-sn-glycerol 3-phosphate => PPi + H+ + CDP-1,2-dihexadecanoylglycerol  (cytosol)
   Genes: MAHDIM_12135

21. Phosphatidylglycerol synthase (n-C16:0), EC 2.7.8.5
   Glycerol-3-phosphate + CDP-1,2-dihexadecanoylglycerol => CMP + Phosphatidylglycerophosphate dihexadecanoyl  (cytosol)
   Genes: MAHDIM_11365

22. phosphatidylglycerol phosphate phosphatase (n-C16:0), EC 3.1.3.27
   H2O + Phosphatidylglycerophosphate dihexadecanoyl => Phosphate + H+ + Phosphatidylglycerol dihexadecanoyl  (cytosol)

23. diacylglycerol kinase (n-C16:1), EC 2.7.1.107
   ATP + 1,2-Diacyl-sn-glycerol dihexadec-9-enoyl => ADP + 1,2-dihexadec-9-enoyl-sn-glycerol 3-phosphate  (cytosol)
   Genes: MAHDIM_02735

24. CDP-diacylglycerol synthetase (n-C16:1), EC 2.7.7.41
   CTP + 1,2-dihexadec-9-enoyl-sn-glycerol 3-phosphate => PPi + H+ + CDP-1,2-dihexadec-9-enoylglycerol  (cytosol)
   Genes: MAHDIM_12135

25. Phosphatidylglycerol synthase (n-C16:1), EC 2.7.8.5
   Glycerol-3-phosphate + CDP-1,2-dihexadec-9-enoylglycerol => CMP + Phosphatidylglycerophosphate dihexadec-9-enoyl  (cytosol)
   Genes: MAHDIM_11365

26. phosphatidylglycerol phosphate phosphatase (n-C16:1), EC 3.1.3.27
   H2O + Phosphatidylglycerophosphate dihexadec-9-enoyl => Phosphate + H+ + Phosphatidylglycerol dihexadec-9-enoyl  (cytosol)

27. diacylglycerol kinase (n-C18:0), EC 2.7.1.107
   ATP + 1,2-Diacyl-sn-glycerol dioctadecanoyl => ADP + 1,2-dioctadecanoyl-sn-glycerol 3-phosphate  (cytosol)
   Genes: MAHDIM_02735

28. CDP-diacylglycerol synthetase (n-C18:0), EC 2.7.7.41
   CTP + 1,2-dioctadecanoyl-sn-glycerol 3-phosphate => PPi + H+ + CDP-1,2-dioctadecanoylglycerol  (cytosol)
   Genes: MAHDIM_12135

29. Phosphatidylglycerol synthase (n-C18:0), EC 2.7.8.5
   Glycerol-3-phosphate + CDP-1,2-dioctadecanoylglycerol => CMP + Phosphatidylglycerophosphate dioctadecanoyl  (cytosol)
   Genes: MAHDIM_11365

30. phosphatidylglycerol phosphate phosphatase (n-C18:0), EC 3.1.3.27
   H2O + Phosphatidylglycerophosphate dioctadecanoyl => Phosphate + H+ + Phosphatidylglycerol dioctadecanoyl  (cytosol)

31. diacylglycerol kinase (n-C18:1), EC 2.7.1.107
   ATP + 1,2-Diacyl-sn-glycerol dioctadec-11-enoyl => ADP + 1,2-dioctadec-11-enoyl-sn-glycerol 3-phosphate  (cytosol)
   Genes: MAHDIM_02735

32. CDP-diacylglycerol synthetase (n-C18:1), EC 2.7.7.41
   CTP + 1,2-dioctadec-11-enoyl-sn-glycerol 3-phosphate => PPi + H+ + CDP-1,2-dioctadec-11-enoylglycerol  (cytosol)
   Genes: MAHDIM_12135

33. Phosphatidylglycerol synthase (n-C18:1), EC 2.7.8.5
   Glycerol-3-phosphate + CDP-1,2-dioctadec-11-enoylglycerol => CMP + Phosphatidylglycerophosphate dioctadec-11-enoyl  (cytosol)
   Genes: MAHDIM_11365

34. phosphatidylglycerol phosphate phosphatase (n-C18:1), EC 3.1.3.27
   H2O + Phosphatidylglycerophosphate dioctadec-11-enoyl => Phosphate + H+ + Phosphatidylglycerol dioctadec-11-enoyl  (cytosol)

35. isoheptadecanoyl-Diacylglycerol kinase, EC 2.7.1.107
   ATP + 1,2-Diisoheptadecanoyl-sn-glycerol => ADP + 1,2-diisoheptadecanoyl-sn-glycerol 3-phosphate  (cytosol)
   Genes: MAHDIM_02735

36. isoheptadecanoyl-phosphatidate cytidylyltransferase, EC 2.7.7.41
   CTP + 1,2-diisoheptadecanoyl-sn-glycerol 3-phosphate <=> PPi + H+ + CDP-1,2-diisoheptadecanoylglycerol  (cytosol)
   Genes: MAHDIM_12135

37. isoheptadecanoyl-CDPdiacylglycerol:sn-glycerol-3-phosphate 3-phosphatidyltransferase, EC 2.7.8.5
   Glycerol-3-phosphate + CDP-1,2-diisoheptadecanoylglycerol <=> CMP + Diisoheptadecanoylphosphatidylglycerophosphate  (cytosol)
   Genes: MAHDIM_11365

38. isoheptadecanoyl-Phosphatidylglycerophosphate phosphohydrolase, EC 3.1.3.27
   H2O + Diisoheptadecanoylphosphatidylglycerophosphate => Phosphate + H+ + Diisoheptadecanoylphosphatidylglycerol  (cytosol)

39. anteisoheptadecanoyl-Diacylglycerol kinase, EC 2.7.1.107
   ATP + 1,2-Dianteisoheptadecanoyl-sn-glycerol => ADP + 1,2-dianteisoheptadecanoyl-sn-glycerol 3-phosphate  (cytosol)
   Genes: MAHDIM_02735

40. anteisoheptadecanoyl-phosphatidate cytidylyltransferase, EC 2.7.7.41
   CTP + 1,2-dianteisoheptadecanoyl-sn-glycerol 3-phosphate <=> PPi + H+ + CDP-1,2-dianteisoheptadecanoylglycerol  (cytosol)
   Genes: MAHDIM_12135

41. anteisoheptadecanoyl-CDPdiacylglycerol:sn-glycerol-3-phosphate 3-phosphatidyltransferase, EC 2.7.8.5
   Glycerol-3-phosphate + CDP-1,2-dianteisoheptadecanoylglycerol <=> CMP + Dianteisoheptadecanoylphosphatidylglycerophosphate  (cytosol)
   Genes: MAHDIM_11365

42. anteisoheptadecanoyl-Phosphatidylglycerophosphate phosphohydrolase, EC 3.1.3.27
   H2O + Dianteisoheptadecanoylphosphatidylglycerophosphate => Phosphate + H+ + Dianteisoheptadecanoylphosphatidylglycerol  (cytosol)

43. isotetradecanoyl-Diacylglycerol kinase, EC 2.7.1.107
   ATP + 1,2-Diisotetradecanoyl-sn-glycerol => ADP + 1,2-diisotetradecanoyl-sn-glycerol 3-phosphate  (cytosol)
   Genes: MAHDIM_02735

44. isotetradecanoyl-phosphatidate cytidylyltransferase, EC 2.7.7.41
   CTP + 1,2-diisotetradecanoyl-sn-glycerol 3-phosphate <=> PPi + H+ + CDP-1,2-diisotetradecanoylglycerol  (cytosol)
   Genes: MAHDIM_12135

45. isotetradecanoyl-CDPdiacylglycerol:sn-glycerol-3-phosphate 3-phosphatidyltransferase, EC 2.7.8.5
   Glycerol-3-phosphate + CDP-1,2-diisotetradecanoylglycerol <=> CMP + Diisotetradecanoylphosphatidylglycerophosphate  (cytosol)
   Genes: MAHDIM_11365

46. isotetradecanoyl-Phosphatidylglycerophosphate phosphohydrolase, EC 3.1.3.27
   H2O + Diisotetradecanoylphosphatidylglycerophosphate => Phosphate + H+ + Diisotetradecanoylphosphatidylglycerol  (cytosol)

47. isopentadecanoyl-Diacylglycerol kinase, EC 2.7.1.107
   ATP + 1,2-Diisopentadecanoyl-sn-glycerol => ADP + 1,2-diisopentadecanoyl-sn-glycerol 3-phosphate  (cytosol)
   Genes: MAHDIM_02735

48. isopentadecanoyl-phosphatidate cytidylyltransferase, EC 2.7.7.41
   CTP + 1,2-diisopentadecanoyl-sn-glycerol 3-phosphate <=> PPi + H+ + CDP-1,2-diisopentadecanoylglycerol  (cytosol)
   Genes: MAHDIM_12135

49. isopentadecanoyl-CDPdiacylglycerol:sn-glycerol-3-phosphate 3-phosphatidyltransferase, EC 2.7.8.5
   Glycerol-3-phosphate + CDP-1,2-diisopentadecanoylglycerol <=> CMP + Diisopentadecanoylphosphatidylglycerophosphate  (cytosol)
   Genes: MAHDIM_11365

50. isopentadecanoyl-Phosphatidylglycerophosphate phosphohydrolase, EC 3.1.3.27
   H2O + Diisopentadecanoylphosphatidylglycerophosphate => Phosphate + H+ + Diisopentadecanoylphosphatidylglycerol  (cytosol)

51. anteisopentadecanoyl-Diacylglycerol kinase, EC 2.7.1.107
   ATP + 1,2-Dianteisopentadecanoyl-sn-glycerol => ADP + 1,2-dianteisopentadecanoyl-sn-glycerol 3-phosphate  (cytosol)
   Genes: MAHDIM_02735

52. anteisopentadecanoyl-phosphatidate cytidylyltransferase, EC 2.7.7.41
   CTP + 1,2-dianteisopentadecanoyl-sn-glycerol 3-phosphate <=> PPi + H+ + CDP-1,2-dianteisopentadecanoylglycerol  (cytosol)
   Genes: MAHDIM_12135

53. anteisopentadecanoyl-CDPdiacylglycerol:sn-glycerol-3-phosphate 3-phosphatidyltransferase, EC 2.7.8.5
   Glycerol-3-phosphate + CDP-1,2-dianteisopentadecanoylglycerol <=> CMP + Dianteisopentadecanoylphosphatidylglycerophosphate  (cytosol)
   Genes: MAHDIM_11365

54. anteisopentadecanoyl-Phosphatidylglycerophosphate phosphohydrolase, EC 3.1.3.27
   H2O + Dianteisopentadecanoylphosphatidylglycerophosphate => Phosphate + H+ + Dianteisopentadecanoylphosphatidylglycerol  (cytosol)

55. isohexadecanoyl-Diacylglycerol kinase, EC 2.7.1.107
   ATP + 1,2-Diisohexadecanoyl-sn-glycerol => ADP + 1,2-diisohexadecanoyl-sn-glycerol 3-phosphate  (cytosol)
   Genes: MAHDIM_02735

56. isohexadecanoyl-phosphatidate cytidylyltransferase, EC 2.7.7.41
   CTP + 1,2-diisohexadecanoyl-sn-glycerol 3-phosphate <=> PPi + H+ + CDP-1,2-diisohexadecanoylglycerol  (cytosol)
   Genes: MAHDIM_12135

57. isohexadecanoyl-CDPdiacylglycerol:sn-glycerol-3-phosphate 3-phosphatidyltransferase, EC 2.7.8.5
   Glycerol-3-phosphate + CDP-1,2-diisohexadecanoylglycerol <=> CMP + Diisohexadecanoylphosphatidylglycerophosphate  (cytosol)
   Genes: MAHDIM_11365

58. isohexadecanoyl-Phosphatidylglycerophosphate phosphohydrolase, EC 3.1.3.27
   H2O + Diisohexadecanoylphosphatidylglycerophosphate => Phosphate + H+ + Diisohexadecanoylphosphatidylglycerol  (cytosol)

59. CDP-2-O-(3'-hydroxy)geranyl-3-O-geranyl-sn-glycerol synthase, EC 2.7.7.41
   CTP + 2-O-(3’-hydroxy)geranyl-3-O-geranyl-sn-glycerol => PPi + CDP-2-O-(3’-hydroxy)geranyl-3-O-geranyl-sn-glycerol  (cytosol)
   Genes: MAHDIM_12135

60. PGP phosphatase, EC 3.1.3.27
   H2O + phosphatidylglycerolphosphate (1-oleoyl, 2-palmitoyl) => Phosphate + (2S)-2,3-dihydroxypropyl (2R)-2-(hexadecanoyloxy)-3-[(9Z)-octadec-9-enoyloxy]propyl phosphate  (cytosol)

61. phosphatidylglycerol phosphatase, EC 3.1.3.27
   H2O + phosphatidylglycerolphosphate (1,2-di-stearoyl) => Phosphate + phosphatidylglycerol (dioctadecanoyl, n-C18:0)  (cytosol)

62. phosphatidylglycerol phosphatase, EC 3.1.3.27
   H2O + 1,2-dipalmitoyl-phosphatidylglycerol-phosphate => Phosphate + (2R)-2,3-bis(hexadecanoyloxy)propyl (2S)-2,3-dihydroxypropyl phosphate  (cytosol)

63. phosphatidylglycerol phosphatase, EC 3.1.3.27
   H2O + Phosphatidylglycerophosphate (dihexadec-9-enoyl, n-C16:1) => Phosphate + phosphatidylglycerol (dihexadec-9-enoyl, n-C16:1)  (cytosol)

Genes: MAHDIM_07615, MAHDIM_12135, MAHDIM_11365, MAHDIM_02735